akk_GCF_018847015.1 (Zhangjyfree/fast-mic-manuscript): pyrimidine deoxyribonucleotide phosphorylation
Organism: an organism or community that the file does not name
8 reactions and 2 genes.

1. ATP:5-hydroxymethyldeoxycytidylate phosphotransferase (rxn00108_c0), EC 2.7.4.12, 2.7.4.13, 2.7.4.9
   ADP + 2'-Deoxy-5-hydroxymethylcytidine-5'-diphosphate <=> H+ + ATP + 5-Hydroxymethyldeoxycytidylate  (cytosol)
   Genes: NZ_CP072018_1_2260

2. ATP:UMP phosphotransferase (rxn00119_c0), EC 2.7.4.22, 2.7.4.14
   H+ + ATP + UMP <=> ADP + UDP  (cytosol)
   Genes: NZ_CP072018_1_436

3. ATP:CMP phosphotransferase (rxn00364_c0), EC 2.7.4.22, 2.7.4.14
   H+ + ATP + CMP => ADP + CDP  (cytosol)
   Genes: NZ_CP072018_1_436

4. ATP:dCMP phosphotransferase (rxn01219_c0), EC 2.7.4.22, 2.7.4.14
   H+ + ATP + dCMP <=> ADP + dCDP  (cytosol)
   Genes: NZ_CP072018_1_436

5. ATP:(d)GMP phosphotransferase (rxn01509_c0), EC 2.7.4.12, 2.7.4.13, 2.7.4.9
   H+ + ATP + dGMP <=> ADP + dGDP  (cytosol)
   Genes: NZ_CP072018_1_2260

6. ATP:dTMP phosphotransferase (rxn01513_c0), EC 2.7.4.12, 2.7.4.13, 2.7.4.9
   H+ + ATP + dTMP <=> ADP + dTDP  (cytosol)
   Genes: NZ_CP072018_1_2260

7. ATP:dUMP phosphotransferase (rxn01517_c0), EC 2.7.4.12, 2.7.4.13, 2.7.4.9
   H+ + ATP + dUMP <=> ADP + dUDP  (cytosol)
   Genes: NZ_CP072018_1_2260

8. ATP:deoxynucleoside-phosphate phosphotransferase (rxn06630_c0), EC 2.7.4.12, 2.7.4.13, 2.7.4.9
   ATP + Deoxynucleoside phosphate <=> ADP + Deoxynucleoside diphosphate  (cytosol)
   Genes: NZ_CP072018_1_2260

Genes: NZ_CP072018_1_2260, NZ_CP072018_1_436